Fatty acid synthesis in Micrococcus luteus SK58
Subsystem of AGORA2 Micrococcus luteus SK58, a genome-scale metabolic model of Micrococcus luteus SK58, version 2.01. It holds 126 reactions and 17 genes.
Reactions are grouped by the subsystem they have in other AGORA2 strains.

1. 2-methylpropionyl-ACPmalonyl-[acyl-carrier-protein] C-acyltransferase (decarboxylating) (3OAS2M3), EC 2.3.1.41
   2-methylpropionyl-ACP,isobutyryl-ACP + proton + Malonyl-[acyl-carrier protein] -> 4-methyl-3-oxo-pentanoyl-ACP + acyl carrier protein + Carbon dioxide  (cytoplasm)
   Genes: HMPREF0569_RS11175 and HMPREF0569_RS12215

2. 4-methyl-3-oxo-pentanoyl-ACPNADP+ oxidoreductase (3OAR4M5), EC 1.1.1.100
   4-methyl-3-oxo-pentanoyl-ACP + proton + Nicotinamide adenine dinucleotide phosphate - reduced <-> 4-methyl-3-hydroxy-pentanoyl-ACP + Nicotinamide adenine dinucleotide phosphate  (cytoplasm)
   Genes: HMPREF0569_RS03285 or HMPREF0569_RS03950

3. 3-methylbutanoyl-ACPmalonyl-[acyl-carrier-protein] C-acyltransferase (decarboxylating) (3OAS3M4), EC 2.3.1.41
   3-methylbutanoyl-ACP,isovaleryl-ACP + proton + Malonyl-[acyl-carrier protein] -> 5-methyl-3-oxo-hexanoyl-ACP + acyl carrier protein + Carbon dioxide  (cytoplasm)
   Genes: HMPREF0569_RS11175 and HMPREF0569_RS12215

4. 5-methyl-3-oxo-hexanoyl-ACPNADP+ oxidoreductase (3OAR5M6), EC 1.1.1.100
   5-methyl-3-oxo-hexanoyl-ACP + proton + Nicotinamide adenine dinucleotide phosphate - reduced <-> 5-methyl-3-hydroxy-hexanoyl-ACP + Nicotinamide adenine dinucleotide phosphate  (cytoplasm)
   Genes: HMPREF0569_RS03285 or HMPREF0569_RS03950

5. 5-methyl-3-hydroxy-hexanoyl-ACP hydro-lyase (3HAD5M6), EC 4.2.1.59
   5-methyl-3-hydroxy-hexanoyl-ACP -> 5-methyl-trans-hex-2-enoyl-ACP + Water  (cytoplasm)

6. 5mthex2eACP[c][e]:nad[c]P+ oxidoreductase (A-specific) (EAR5M6), EC 1.3.1.10
   5-methyl-trans-hex-2-enoyl-ACP + proton + Nicotinamide adenine dinucleotide phosphate - reduced -> 5-methyl-hexanoyl-ACP + Nicotinamide adenine dinucleotide phosphate  (cytoplasm)
   Genes: HMPREF0569_RS03955

7. 5-methyl-hexanoyl-ACPmalonyl-[acyl-carrier-protein] C-acyltransferase (decarboxylating) (3OAS5M6), EC 2.3.1.41
   5-methyl-hexanoyl-ACP + proton + Malonyl-[acyl-carrier protein] -> 7-methyl-3-oxo-octanoyl-ACP + acyl carrier protein + Carbon dioxide  (cytoplasm)
   Genes: HMPREF0569_RS12215 and HMPREF0569_RS11175

8. 7-methyl-3-oxo-octanoyl-ACPNADP+ oxidoreductase (3OAR7M8), EC 1.1.1.100
   7-methyl-3-oxo-octanoyl-ACP + proton + Nicotinamide adenine dinucleotide phosphate - reduced <-> 7-methyl-3-hydroxy-octanoyl-ACP + Nicotinamide adenine dinucleotide phosphate  (cytoplasm)
   Genes: HMPREF0569_RS03950 or HMPREF0569_RS03285

9. 7-methyl-3-hydroxy-octanoyl-ACP hydro-lyase (3HAD7M8), EC 4.2.1.59
   7-methyl-3-hydroxy-octanoyl-ACP -> 7-methyl-trans-oct-2-enoyl-ACP + Water  (cytoplasm)

10. 7mtoct2eACP[c][e]:nad[c]P+ oxidoreductase (A-specific) (EAR7M8), EC 1.3.1.10
   7-methyl-trans-oct-2-enoyl-ACP + proton + Nicotinamide adenine dinucleotide phosphate - reduced -> 7-methyl-octanoyl-ACP + Nicotinamide adenine dinucleotide phosphate  (cytoplasm)
   Genes: HMPREF0569_RS03955

11. 7-methyl-octanoyl-ACPmalonyl-[acyl-carrier-protein] C-acyltransferase (decarboxylating) (3OAS7M8), EC 2.3.1.41
   7-methyl-octanoyl-ACP + proton + Malonyl-[acyl-carrier protein] -> 9-methyl-3-oxo-decanoyl-ACP + acyl carrier protein + Carbon dioxide  (cytoplasm)
   Genes: HMPREF0569_RS12215 and HMPREF0569_RS11175

12. 9-methyl-3-oxo-decanoyl-ACPNADP+ oxidoreductase (3OAR9M10), EC 1.1.1.100
   9-methyl-3-oxo-decanoyl-ACP + proton + Nicotinamide adenine dinucleotide phosphate - reduced <-> 9-methyl-3-hydroxy-decanoyl-ACP + Nicotinamide adenine dinucleotide phosphate  (cytoplasm)
   Genes: HMPREF0569_RS03950 or HMPREF0569_RS03285

13. 9-methyl-3-hydroxy-decanoyl-ACP hydro-lyase (3HAD9M10), EC 4.2.1.59
   9-methyl-3-hydroxy-decanoyl-ACP -> 9-methyl-trans-dec-2-enoyl-ACP + Water  (cytoplasm)

14. 9mtdec2eACP[c][e]:nad[c]P+ oxidoreductase (A-specific (EAR9M10), EC 1.3.1.10
   9-methyl-trans-dec-2-enoyl-ACP + proton + Nicotinamide adenine dinucleotide phosphate - reduced -> 9-methyl-decanoyl-ACP + Nicotinamide adenine dinucleotide phosphate  (cytoplasm)
   Genes: HMPREF0569_RS03955

15. 9-methyl-decanoyl-ACPmalonyl-[acyl-carrier-protein] C-acyltransferase (decarboxylating) (3OAS9M10), EC 2.3.1.41
   9-methyl-decanoyl-ACP + proton + Malonyl-[acyl-carrier protein] -> 11-methyl-3-oxo-dodecanoyl-ACP + acyl carrier protein + Carbon dioxide  (cytoplasm)
   Genes: HMPREF0569_RS11175 and HMPREF0569_RS12215

16. 11-methyl-3-oxo-dodecanoyl-ACPNADP+ oxidoreductase (3OAR11M12), EC 1.1.1.100
   11-methyl-3-oxo-dodecanoyl-ACP + proton + Nicotinamide adenine dinucleotide phosphate - reduced <-> 11-methyl-3-hydroxy-dodecanoyl-ACP + Nicotinamide adenine dinucleotide phosphate  (cytoplasm)
   Genes: HMPREF0569_RS03285 or HMPREF0569_RS03950

17. 11-methyl-3-hydroxy-dodecanoyl-ACP hydro-lyase (3HAD11M12), EC 4.2.1.59
   11-methyl-3-hydroxy-dodecanoyl-ACP -> 11-methyl-trans-dodec-2-enoyl-ACP + Water  (cytoplasm)

18. 11mtddec2eACP[c][e]:nad[c]P+ oxidoreductase (A-specific) (EAR11M12), EC 1.3.1.10
   11-methyl-trans-dodec-2-enoyl-ACP + proton + Nicotinamide adenine dinucleotide phosphate - reduced -> 11-methyl-dodecanoyl-ACP + Nicotinamide adenine dinucleotide phosphate  (cytoplasm)
   Genes: HMPREF0569_RS03955

19. 11-methyl-dodecanoyl-ACPmalonyl-[acyl-carrier-protein] C-acyltransferase (decarboxylating) (3OAS11M12), EC 2.3.1.41
   11-methyl-dodecanoyl-ACP + proton + Malonyl-[acyl-carrier protein] -> 13-methyl-3-oxo-tetra-decanoyl-ACP + acyl carrier protein + Carbon dioxide  (cytoplasm)
   Genes: HMPREF0569_RS11175 and HMPREF0569_RS12215

20. 13-methyl-3-oxo-tetra-decanoyl-ACPNADP+ oxidoreductase (3OAR13M14), EC 1.1.1.100
   13-methyl-3-oxo-tetra-decanoyl-ACP + proton + Nicotinamide adenine dinucleotide phosphate - reduced <-> 13-methyl-3-hydroxy-tetra-decanoyl-ACP + Nicotinamide adenine dinucleotide phosphate  (cytoplasm)
   Genes: HMPREF0569_RS03285 or HMPREF0569_RS03950

21. 13-methyl-3-hydroxy-tetra-decanoyl-ACP hydro-lyase (3HAD13M14), EC 4.2.1.59
   13-methyl-3-hydroxy-tetra-decanoyl-ACP -> 13-methyl-trans-tetra-dec-2-enoyl-ACP + Water  (cytoplasm)

22. 13mtmrs2eACP[c][e]:nad[c]P+ oxidoreductase (A-specific) (EAR13M14), EC 1.3.1.10
   13-methyl-trans-tetra-dec-2-enoyl-ACP + proton + Nicotinamide adenine dinucleotide phosphate - reduced -> 13-methyl-tetra-decanoyl-ACP + Nicotinamide adenine dinucleotide phosphate  (cytoplasm)
   Genes: HMPREF0569_RS03955

23. 13-methyl-tetra-decanoyl-ACPmalonyl-[acyl-carrier-protein] C-acyltransferase (decarboxylating) (3OAS13M14), EC 2.3.1.41
   13-methyl-tetra-decanoyl-ACP + proton + Malonyl-[acyl-carrier protein] -> 15-methyl-3-oxo-hexa-decanoyl-ACP + acyl carrier protein + Carbon dioxide  (cytoplasm)
   Genes: HMPREF0569_RS11175 and HMPREF0569_RS12215

24. 15-methyl-3-oxo-hexa-decanoyl-ACPNADP+ oxidoreductase (3OAR15M16), EC 1.1.1.100
   15-methyl-3-oxo-hexa-decanoyl-ACP + proton + Nicotinamide adenine dinucleotide phosphate - reduced <-> 15-methyl-3-hydroxy-hexa-decanoyl-ACP + Nicotinamide adenine dinucleotide phosphate  (cytoplasm)
   Genes: HMPREF0569_RS03285 or HMPREF0569_RS03950

25. 15-methyl-3-hydroxy-hexa-decanoyl-ACP hydro-lyase (3HAD15M16), EC 4.2.1.59
   15-methyl-3-hydroxy-hexa-decanoyl-ACP -> 15-methyl-trans-hexa-dec-2-enoyl-ACP + Water  (cytoplasm)

26. 15mtpalm2eACP[c][e]:nad[c]P+ oxidoreductase (A-specific) (EAR15M16), EC 1.3.1.10
   15-methyl-trans-hexa-dec-2-enoyl-ACP + proton + Nicotinamide adenine dinucleotide phosphate - reduced -> 15-methyl-hexa-decanoyl-ACP + Nicotinamide adenine dinucleotide phosphate  (cytoplasm)
   Genes: HMPREF0569_RS03955

27. 4-methyl-3-oxo-hexanoyl-ACPmalonyl-[acyl-carrier-protein] C-acyltransferase (decarboxylating) (3OAS4M3O6), EC 2.3.1.41
   2-methylbutanoyl-ACP,2-methylbutyryl-ACP + proton + Malonyl-[acyl-carrier protein] -> 4-methyl-3-oxo-hexanoyl-ACP + acyl carrier protein + Carbon dioxide  (cytoplasm)
   Genes: HMPREF0569_RS12215 and HMPREF0569_RS11175

28. 4-methyl-3-oxo-hexanoyl-ACPNADP+ oxidoreductase (3OAR4M6), EC 1.1.1.100
   4-methyl-3-oxo-hexanoyl-ACP + proton + Nicotinamide adenine dinucleotide phosphate - reduced <-> 4-methyl-3-hydroxy-hexanoyl-ACP + Nicotinamide adenine dinucleotide phosphate  (cytoplasm)
   Genes: HMPREF0569_RS03950 or HMPREF0569_RS03285

29. 4-methyl-3-hydroxy-hexanoyl-ACP hydro-lyase (3HAD4M6), EC 4.2.1.59
   4-methyl-3-hydroxy-hexanoyl-ACP -> 4-methyl-trans-hex-2-enoyl-ACP + Water  (cytoplasm)

30. 4mthex2eACP[c][e]:nad[c]P+ oxidoreductase (A-specific) (EAR4M6), EC 1.3.1.10
   4-methyl-trans-hex-2-enoyl-ACP + proton + Nicotinamide adenine dinucleotide phosphate - reduced -> 4-methyl-hexanoyl-ACP + Nicotinamide adenine dinucleotide phosphate  (cytoplasm)
   Genes: HMPREF0569_RS03955

31. 4-methyl-hexanoyl-ACPmalonyl-[acyl-carrier-protein] C-acyltransferase (decarboxylating) (3OAS4M6), EC 2.3.1.41
   4-methyl-hexanoyl-ACP + proton + Malonyl-[acyl-carrier protein] -> 6-methyl-3-oxo-octanoyl-ACP + acyl carrier protein + Carbon dioxide  (cytoplasm)
   Genes: HMPREF0569_RS11175 and HMPREF0569_RS12215

32. 6-methyl-3-oxo-octanoyl-ACPNADP+ oxidoreductase (3OAR6M8), EC 1.1.1.100
   6-methyl-3-oxo-octanoyl-ACP + proton + Nicotinamide adenine dinucleotide phosphate - reduced <-> 6-methyl-3-hydroxy-octanoyl-ACP + Nicotinamide adenine dinucleotide phosphate  (cytoplasm)
   Genes: HMPREF0569_RS03285 or HMPREF0569_RS03950

33. 6-methyl-3-hydroxy-octanoyl-ACP hydro-lyase (3HAD6M8), EC 4.2.1.59
   6-methyl-3-hydroxy-octanoyl-ACP -> 6-methyl-trans-oct-2-enoyl-ACP + Water  (cytoplasm)

34. 6mtoct2eACP[c][e]:nad[c]P+ oxidoreductase (A-specific) (EAR6M8), EC 1.3.1.10
   6-methyl-trans-oct-2-enoyl-ACP + proton + Nicotinamide adenine dinucleotide phosphate - reduced -> 6-methyl-octanoyl-ACP + Nicotinamide adenine dinucleotide phosphate  (cytoplasm)
   Genes: HMPREF0569_RS03955

35. 6-methyl-octanoyl-ACPmalonyl-[acyl-carrier-protein] C-acyltransferase (decarboxylating) (3OAS6M8), EC 2.3.1.41
   6-methyl-octanoyl-ACP + proton + Malonyl-[acyl-carrier protein] -> 8-methyl-3-oxo-decanoyl-ACP + acyl carrier protein + Carbon dioxide  (cytoplasm)
   Genes: HMPREF0569_RS11175 and HMPREF0569_RS12215

36. 8-methyl-3-oxo-decanoyl-ACPNADP+ oxidoreductase (3OAR8M10), EC 1.1.1.100
   8-methyl-3-oxo-decanoyl-ACP + proton + Nicotinamide adenine dinucleotide phosphate - reduced <-> 8-methyl-3-hydroxy-decanoyl-ACP + Nicotinamide adenine dinucleotide phosphate  (cytoplasm)
   Genes: HMPREF0569_RS03950 or HMPREF0569_RS03285

37. 8-methyl-3-hydroxy-decanoyl-ACP hydro-lyase (3HAD8M10), EC 4.2.1.59
   8-methyl-3-hydroxy-decanoyl-ACP -> 8-methyl-trans-dec-2-enoyl-ACP + Water  (cytoplasm)

38. 8mtdec2eACP[c][e]:nad[c]P+ oxidoreductase (A-specific) (EAR8M10), EC 1.3.1.10
   8-methyl-trans-dec-2-enoyl-ACP + proton + Nicotinamide adenine dinucleotide phosphate - reduced -> 8-methyl-decanoyl-ACP + Nicotinamide adenine dinucleotide phosphate  (cytoplasm)
   Genes: HMPREF0569_RS03955

39. 8-methyl-decanoyl-ACPmalonyl-[acyl-carrier-protein] C-acyltransferase (decarboxylating) (3OAS8M10), EC 2.3.1.41
   8-methyl-decanoyl-ACP + proton + Malonyl-[acyl-carrier protein] -> 10-methyl-3-oxo-dodecanoyl-ACP + acyl carrier protein + Carbon dioxide  (cytoplasm)
   Genes: HMPREF0569_RS11175 and HMPREF0569_RS12215

40. 10-methyl-3-oxo-dodecanoyl-ACPNADP+ oxidoreductase (3OAR10M12), EC 1.1.1.100
   10-methyl-3-oxo-dodecanoyl-ACP + proton + Nicotinamide adenine dinucleotide phosphate - reduced <-> 10-methyl-3-hydroxy-dodecanoyl-ACP + Nicotinamide adenine dinucleotide phosphate  (cytoplasm)
   Genes: HMPREF0569_RS03285 or HMPREF0569_RS03950

41. 10-methyl-3-hydroxy-dodecanoyl-ACP hydro-lyase (3HAD10M12), EC 4.2.1.59
   10-methyl-3-hydroxy-dodecanoyl-ACP -> 10-methyl-trans-dodec-2-enoyl-ACP + Water  (cytoplasm)

42. 10mtddec2eACP[c][e]:nad[c]P+ oxidoreductase (A-specific) (EAR10M12), EC 1.3.1.10
   10-methyl-trans-dodec-2-enoyl-ACP + proton + Nicotinamide adenine dinucleotide phosphate - reduced -> 10-methyl-dodecanoyl-ACP + Nicotinamide adenine dinucleotide phosphate  (cytoplasm)
   Genes: HMPREF0569_RS03955

43. 10-methyl-dodecanoyl-ACPmalonyl-[acyl-carrier-protein] C-acyltransferase (decarboxylating) (3OAS10M12), EC 2.3.1.41
   10-methyl-dodecanoyl-ACP + proton + Malonyl-[acyl-carrier protein] -> 12-methyl-3-oxo-tetra-decanoyl-ACP + acyl carrier protein + Carbon dioxide  (cytoplasm)
   Genes: HMPREF0569_RS11175 and HMPREF0569_RS12215

44. 12-methyl-3-oxo-tetra-decanoyl-ACPNADP+ oxidoreductase (3OAR12M14), EC 1.1.1.100
   12-methyl-3-oxo-tetra-decanoyl-ACP + proton + Nicotinamide adenine dinucleotide phosphate - reduced <-> 12-methyl-3-hydroxy-tetra-decanoyl-ACP + Nicotinamide adenine dinucleotide phosphate  (cytoplasm)
   Genes: HMPREF0569_RS03950 or HMPREF0569_RS03285

45. 12-methyl-3-hydroxy-tetra-decanoyl-ACP hydro-lyase (3HAD12M14), EC 4.2.1.59
   12-methyl-3-hydroxy-tetra-decanoyl-ACP -> 12-methyl-trans-tetra-dec-2-enoyl-ACP + Water  (cytoplasm)

46. 12mtmrs2eACP[c][e]:nad[c]P+ oxidoreductase (A-specific) (EAR12M14), EC 1.3.1.10
   12-methyl-trans-tetra-dec-2-enoyl-ACP + proton + Nicotinamide adenine dinucleotide phosphate - reduced -> 12-methyl-tetra-decanoyl-ACP + Nicotinamide adenine dinucleotide phosphate  (cytoplasm)
   Genes: HMPREF0569_RS03955

47. 12-methyl-tetra-decanoyl-ACPmalonyl-[acyl-carrier-protein] C-acyltransferase (decarboxylating) (3OAS12M14), EC 2.3.1.41
   12-methyl-tetra-decanoyl-ACP + proton + Malonyl-[acyl-carrier protein] -> 14-methyl-3-oxo-hexa-decanoyl-ACP + acyl carrier protein + Carbon dioxide  (cytoplasm)
   Genes: HMPREF0569_RS12215 and HMPREF0569_RS11175

48. 14-methyl-3-oxo-hexa-decanoyl-ACPNADP+ oxidoreductase (3OAR14M16), EC 1.1.1.100
   14-methyl-3-oxo-hexa-decanoyl-ACP + proton + Nicotinamide adenine dinucleotide phosphate - reduced <-> 14-methyl-3-hydroxy-hexa-decanoyl-ACP + Nicotinamide adenine dinucleotide phosphate  (cytoplasm)
   Genes: HMPREF0569_RS03285 or HMPREF0569_RS03950

49. 14-methyl-3-hydroxy-hexa-decanoyl-ACP hydro-lyase (3HAD14M16), EC 4.2.1.59
   14-methyl-3-hydroxy-hexa-decanoyl-ACP -> 14-methyl-trans-hexa-dec-2-enoyl-ACP + Water  (cytoplasm)

50. 14mtpalm2eACP[c][e]:nad[c]P+ oxidoreductase (A-specific) (EAR14M16), EC 1.3.1.10
   14-methyl-trans-hexa-dec-2-enoyl-ACP + proton + Nicotinamide adenine dinucleotide phosphate - reduced -> 14-methyl-hexa-decanoyl-ACP + Nicotinamide adenine dinucleotide phosphate  (cytoplasm)
   Genes: HMPREF0569_RS03955

51. 10mtundec2eACP[c][e]:nad[c]P+ oxidoreductase (A-specific) (EAR10M11), EC 1.3.1.10
   10-methyl-trans-undec-2-enoyl-ACP + proton + Nicotinamide adenine dinucleotide phosphate - reduced -> 10-methyl-undecanoyl-ACP + Nicotinamide adenine dinucleotide phosphate  (cytoplasm)
   Genes: HMPREF0569_RS03955

52. 10-methyl-undecanoyl-ACPmalonyl-[acyl-carrier-protein] C-acyltransferase (decarboxylating) (3OAS10M11), EC 2.3.1.41
   10-methyl-undecanoyl-ACP + proton + Malonyl-[acyl-carrier protein] -> 12-methyl-3-oxo-tridecanoyl-ACP + acyl carrier protein + Carbon dioxide  (cytoplasm)
   Genes: HMPREF0569_RS12215 and HMPREF0569_RS11175

53. 12-methyl-3-oxo-tridecanoyl-ACPNADP+ oxidoreductase (3OAR12M13), EC 1.1.1.100
   12-methyl-3-oxo-tridecanoyl-ACP + proton + Nicotinamide adenine dinucleotide phosphate - reduced <-> 12-methyl-3-hydroxy-tridecanoyl-ACP + Nicotinamide adenine dinucleotide phosphate  (cytoplasm)
   Genes: HMPREF0569_RS03950 or HMPREF0569_RS03285

54. 12mttritec2eACP[c][e]:nad[c]P+ oxidoreductase (A-specific) (EAR12M13), EC 1.3.1.10
   12-methyl-trans-tridec-2-enoyl-ACP + proton + Nicotinamide adenine dinucleotide phosphate - reduced -> 12-methyl-tridecanoyl-ACP + Nicotinamide adenine dinucleotide phosphate  (cytoplasm)
   Genes: HMPREF0569_RS03955

55. 12-methyl-tridecanoyl-ACPmalonyl-[acyl-carrier-protein] C-acyltransferase (decarboxylating) (3OAS12M13), EC 2.3.1.41
   12-methyl-tridecanoyl-ACP + proton + Malonyl-[acyl-carrier protein] -> 14-methyl-3-oxo-pentadecanoyl-ACP + acyl carrier protein + Carbon dioxide  (cytoplasm)
   Genes: HMPREF0569_RS11175 and HMPREF0569_RS12215

56. 14-methyl-3-oxo-pentadecanoyl-ACPNADP+ oxidoreductase (3OAR14M15), EC 1.1.1.100
   14-methyl-3-oxo-pentadecanoyl-ACP + proton + Nicotinamide adenine dinucleotide phosphate - reduced <-> 14-methyl-3-hydroxy-pentadecanoyl-ACP + Nicotinamide adenine dinucleotide phosphate  (cytoplasm)
   Genes: HMPREF0569_RS03285 or HMPREF0569_RS03950

57. 14mtpentdec2eACP[c][e]:nad[c]P+ oxidoreductase (A-specific) (EAR14M15), EC 1.3.1.10
   14-methyl-trans-pentadec-2-enoyl-ACP + proton + Nicotinamide adenine dinucleotide phosphate - reduced -> 14-methyl-pentadecanoyl-ACP + Nicotinamide adenine dinucleotide phosphate  (cytoplasm)
   Genes: HMPREF0569_RS03955

58. 4mtpent2eACP[c][e]:nad[c]P+ oxidoreductase (A-specific) (EAR4M5), EC 1.3.1.10
   4-methyl-trans-pent-2-enoyl-ACP + proton + Nicotinamide adenine dinucleotide phosphate - reduced -> 4-methyl-pentanoyl-ACP + Nicotinamide adenine dinucleotide phosphate  (cytoplasm)
   Genes: HMPREF0569_RS03955

59. 4-methyl-pentanoyl-ACPmalonyl-[acyl-carrier-protein] C-acyltransferase (decarboxylating) (3OAS4M5), EC 2.3.1.41
   4-methyl-pentanoyl-ACP + proton + Malonyl-[acyl-carrier protein] -> 6-methyl-3-oxo-heptanoyl-ACP + acyl carrier protein + Carbon dioxide  (cytoplasm)
   Genes: HMPREF0569_RS11175 and HMPREF0569_RS12215

60. 6-methyl-3-oxo-heptanoyl-ACPNADP+ oxidoreductase (3OAR6M7), EC 1.1.1.100
   6-methyl-3-oxo-heptanoyl-ACP + proton + Nicotinamide adenine dinucleotide phosphate - reduced <-> 6-methyl-3-hydroxy-heptanoyl-ACP + Nicotinamide adenine dinucleotide phosphate  (cytoplasm)
   Genes: HMPREF0569_RS03950 or HMPREF0569_RS03285

61. 6mthept2eACP[c][e]:nad[c]P+ oxidoreductase (A-specific) (EAR6M7), EC 1.3.1.10
   6-methyl-trans-hept-2-enoyl-ACP + proton + Nicotinamide adenine dinucleotide phosphate - reduced -> 6-methyl-heptanoyl-ACP + Nicotinamide adenine dinucleotide phosphate  (cytoplasm)
   Genes: HMPREF0569_RS03955

62. 6-methyl-heptanoyl-ACPmalonyl-[acyl-carrier-protein] C-acyltransferase (decarboxylating) (3OAS6M7), EC 2.3.1.41
   6-methyl-heptanoyl-ACP + proton + Malonyl-[acyl-carrier protein] -> 8-methyl-3-oxo-nonanoyl-ACP + acyl carrier protein + Carbon dioxide  (cytoplasm)
   Genes: HMPREF0569_RS11175 and HMPREF0569_RS12215

63. 8-methyl-3-oxo-nonanoyl-ACPNADP+ oxidoreductase (3OAR8M9), EC 1.1.1.100
   8-methyl-3-oxo-nonanoyl-ACP + proton + Nicotinamide adenine dinucleotide phosphate - reduced <-> 8-methyl-3-hydroxy-nonanoyl-ACP + Nicotinamide adenine dinucleotide phosphate  (cytoplasm)
   Genes: HMPREF0569_RS03285 or HMPREF0569_RS03950

64. 8mtnon2eACP[c][e]:nad[c]P+ oxidoreductase (A-specific) (EAR8M9), EC 1.3.1.10
   8-methyl-trans-non-2-enoyl-ACP + proton + Nicotinamide adenine dinucleotide phosphate - reduced -> 8-methyl-nonanoyl-ACP + Nicotinamide adenine dinucleotide phosphate  (cytoplasm)
   Genes: HMPREF0569_RS03955

65. 8-methyl-nonanoyl-ACPmalonyl-[acyl-carrier-protein] C-acyltransferase (decarboxylating) (3OAS8M9), EC 2.3.1.41
   8-methyl-nonanoyl-ACP + proton + Malonyl-[acyl-carrier protein] -> 10-methyl-3-oxo-undecanoyl-ACP + acyl carrier protein + Carbon dioxide  (cytoplasm)
   Genes: HMPREF0569_RS11175 and HMPREF0569_RS12215

66. 10-methyl-3-oxo-undecanoyl-ACPNADP+ oxidoreductase (3OAR10M11), EC 1.1.1.100
   10-methyl-3-oxo-undecanoyl-ACP + proton + Nicotinamide adenine dinucleotide phosphate - reduced <-> 10-methyl-3-hydroxy-undecanoyl-ACP + Nicotinamide adenine dinucleotide phosphate  (cytoplasm)
   Genes: HMPREF0569_RS03950 or HMPREF0569_RS03285

67. 3-hydroxyacyl-CoA dehydratase (3-hydroxyisobutyryl-CoA) (ECOAH12), EC 4.2.1.17
   2-Methylprop-2-enoyl-CoA + Water -> (S)-3-Hydroxyisobutyryl-CoA  (cytoplasm)
   Genes: HMPREF0569_RS10745 or HMPREF0569_RS07370 or HMPREF0569_RS08335 or HMPREF0569_RS01530 or HMPREF0569_RS11075

68. 2-Methylprop-2-enoyl-CoA (2-Methylbut-2-enoyl-CoA) (ECOAH9), EC 4.2.1.17
   2-methylcrotonoyl-CoA(4-) + Water <-> (2S,3S)-3-hydroxy-2-methylbutanoyl-CoA(4-)  (cytoplasm)
   Genes: HMPREF0569_RS08335 or HMPREF0569_RS10745 or HMPREF0569_RS07370 or HMPREF0569_RS01530 or HMPREF0569_RS11075

69. 3-hydroxyacyl-CoA dehydrogenase (2-Methylacetoacetyl-CoA) (HACD9), EC 1.1.1.35
   (2S,3S)-3-hydroxy-2-methylbutanoyl-CoA(4-) + Nicotinamide adenine dinucleotide <-> 2-methylacetoacetyl-CoA(4-) + proton + Nicotinamide adenine dinucleotide - reduced  (cytoplasm)
   Genes: (HMPREF0569_RS01495 or HMPREF0569_RS08335) and unknown gene

70. Fatty-Acid- Coenzyme A Ligase (Tetradecanoate) (FACOAL140i), EC 6.2.1.3
   ATP + Coenzyme A + tetradecanoate (n-C14:0) -> AMP + Diphosphate + Tetradecanoyl-CoA (n-C14:0CoA)  (cytoplasm)
   Genes: HMPREF0569_RS11095 or HMPREF0569_RS04420 or HMPREF0569_RS07920 or HMPREF0569_RS11420 or HMPREF0569_RS02285 or HMPREF0569_RS02000

71. C160 Fatty Acid Activation (FACOAL160i), EC 6.2.1.3
   ATP + Coenzyme A + Hexadecanoate (n-C16:0) -> AMP + Palmitoyl-CoA (n-C16:0CoA) + Diphosphate  (cytoplasm)
   Genes: HMPREF0569_RS11420 or HMPREF0569_RS02000 or HMPREF0569_RS02285 or HMPREF0569_RS11095 or HMPREF0569_RS04420 or HMPREF0569_RS07920

72. Fatty-Acid- Coenzyme A Ligase (Hexadecenoate) (FACOAL161)
   ATP + Coenzyme A + Hexadecenoate (n-C16:1) <-> AMP + Hexadecenoyl-CoA (n-C16:1CoA) + Diphosphate  (cytoplasm)
   Genes: HMPREF0569_RS11420 or HMPREF0569_RS02285 or HMPREF0569_RS02000 or HMPREF0569_RS11095 or HMPREF0569_RS07920 or HMPREF0569_RS04420

73. C180 Fatty Acid Activation (FACOAL180i), EC 6.2.1.3
   ATP + Coenzyme A + octadecanoate (n-C18:0) -> AMP + Diphosphate + Stearoyl-CoA (n-C18:0CoA)  (cytoplasm)
   Genes: HMPREF0569_RS04420 or HMPREF0569_RS07920 or HMPREF0569_RS11095 or HMPREF0569_RS02000 or HMPREF0569_RS02285 or HMPREF0569_RS11420

74. C181 Fatty Acid Activation (FACOAL181i), EC 6.2.1.3
   ATP + Coenzyme A + octadecenoate (n-C18:1) -> AMP + Octadecenoyl-CoA (n-C18:1CoA) + Diphosphate  (cytoplasm)
   Genes: HMPREF0569_RS11095 or HMPREF0569_RS07920 or HMPREF0569_RS04420 or HMPREF0569_RS11420 or HMPREF0569_RS02000 or HMPREF0569_RS02285

75. fatty-acid--CoA ligase (ANTEISO15) (FACOALAI15), EC 6.2.1.3
   ATP + Coenzyme A + Fatty acid (Anteiso-C15:0) <-> fa4coa,Anteiso-C15:0 CoA Anteisopentadecanoyl-CoA + AMP + Diphosphate  (cytoplasm)
   Genes: HMPREF0569_RS11420 or HMPREF0569_RS02000 or HMPREF0569_RS02285 or HMPREF0569_RS11095 or HMPREF0569_RS07920 or HMPREF0569_RS04420

76. fatty-acid--CoA ligase (ANTEISO17) (FACOALAI17), EC 6.2.1.3
   ATP + Coenzyme A + Fatty acid (Anteiso-C17:0) <-> fa12coa,Anteiso-C17:0 CoA Anteisoheptadecanoyl-CoA + AMP + Diphosphate  (cytoplasm)
   Genes: HMPREF0569_RS11420 or HMPREF0569_RS02000 or HMPREF0569_RS02285 or HMPREF0569_RS11095 or HMPREF0569_RS04420 or HMPREF0569_RS07920

77. fatty-acid--CoA ligase (ISO14) (FACOALI14), EC 6.2.1.3
   ATP + Coenzyme A + Fatty acid (Iso-C14:0) <-> AMP + fa1coa,Iso-C14:0 CoA Isotetradecanoyl-CoA + Diphosphate  (cytoplasm)
   Genes: HMPREF0569_RS04420 or HMPREF0569_RS07920 or HMPREF0569_RS11095 or HMPREF0569_RS02285 or HMPREF0569_RS02000 or HMPREF0569_RS11420

78. fatty-acid--CoA ligase (ISO15) (FACOALI15), EC 6.2.1.3
   ATP + Coenzyme A + Fatty acid (Iso-C15:0) <-> AMP + fa3coa,Iso-C15:0 CoA Isopentadecanoyl-CoA + Diphosphate  (cytoplasm)
   Genes: HMPREF0569_RS02000 or HMPREF0569_RS02285 or HMPREF0569_RS11420 or HMPREF0569_RS04420 or HMPREF0569_RS07920 or HMPREF0569_RS11095

79. fatty-acid--CoA ligase (ISO16) (FACOALI16), EC 6.2.1.3
   ATP + Coenzyme A + Fatty acid (iso-C16:0) <-> AMP + fa6coa,Iso-C16:0 CoA Isohexadecanoyl-CoA + Diphosphate  (cytoplasm)
   Genes: HMPREF0569_RS11420 or HMPREF0569_RS02285 or HMPREF0569_RS02000 or HMPREF0569_RS11095 or HMPREF0569_RS07920 or HMPREF0569_RS04420

80. fatty-acid--CoA ligase (ISO17) (FACOALI17), EC 6.2.1.3
   ATP + Coenzyme A + Fatty acid (Iso-C17:0) <-> AMP + fa11coa, Iso-C17:0 CoA Isoheptadecanoyl-CoA + Diphosphate  (cytoplasm)
   Genes: HMPREF0569_RS02000 or HMPREF0569_RS02285 or HMPREF0569_RS11420 or HMPREF0569_RS07920 or HMPREF0569_RS04420 or HMPREF0569_RS11095

81. 3-hydroxyacyl-CoA dehydrogenase (acetoacetyl-CoA) (HACD1), EC 1.1.1.35
   Acetoacetyl-CoA + proton + Nicotinamide adenine dinucleotide - reduced <-> (S)-3-hydroxybutanoyl-CoA(4-) + Nicotinamide adenine dinucleotide  (cytoplasm)
   Genes: unknown gene and (HMPREF0569_RS08335 or HMPREF0569_RS01495)

82. 3-hydroxyacyl-CoA dehydratase (3-hydroxybutanoyl-CoA) (ECOAH1), EC 4.2.1.17
   (S)-3-hydroxybutanoyl-CoA(4-) <-> crotonoyl-CoA(4-) + Water  (cytoplasm)
   Genes: HMPREF0569_RS01530 or HMPREF0569_RS11075 or HMPREF0569_RS08335 or HMPREF0569_RS07370 or HMPREF0569_RS10745

83. 3-hydroxyacyl-CoA dehydrogenase (3-oxohexanoyl-CoA) (HACD2), EC 1.1.1.35
   3-Oxohexanoyl-CoA + proton + Nicotinamide adenine dinucleotide - reduced <-> (S)-3-Hydroxyhexanoyl-CoA + Nicotinamide adenine dinucleotide  (cytoplasm)
   Genes: (HMPREF0569_RS08335 or HMPREF0569_RS01495) and unknown gene

84. 3-hydroxyacyl-CoA dehydrogenase (3-oxooctanoyl-CoA) (HACD3), EC 1.1.1.35
   3-Oxooctanoyl-CoA + proton + Nicotinamide adenine dinucleotide - reduced <-> (S)-3-Hydroxyoctanoyl-CoA + Nicotinamide adenine dinucleotide  (cytoplasm)
   Genes: unknown gene and (HMPREF0569_RS01495 or HMPREF0569_RS08335)

85. 3-hydroxyacyl-CoA dehydratase (3-hydroxyoctanoyl-CoA) (ECOAH3), EC 4.2.1.17
   (S)-3-Hydroxyoctanoyl-CoA <-> Water + trans-Oct-2-enoyl-CoA  (cytoplasm)
   Genes: HMPREF0569_RS10745 or HMPREF0569_RS07370 or HMPREF0569_RS08335 or HMPREF0569_RS11075 or HMPREF0569_RS01530

86. 3-hydroxyacyl-CoA dehydrogenase (3-oxodecanoyl-CoA) (HACD4), EC 1.1.1.35
   3-Oxodecanoyl-CoA + proton + Nicotinamide adenine dinucleotide - reduced <-> (S)-3-Hydroxydecanoyl-CoA + Nicotinamide adenine dinucleotide  (cytoplasm)
   Genes: unknown gene and (HMPREF0569_RS08335 or HMPREF0569_RS01495)

87. 3-hydroxyacyl-CoA dehydratase (3-hydroxydecanoyl-CoA) (ECOAH4), EC 4.2.1.17
   (S)-3-Hydroxydecanoyl-CoA <-> trans-Dec-2-enoyl-CoA + Water  (cytoplasm)
   Genes: HMPREF0569_RS11075 or HMPREF0569_RS01530 or HMPREF0569_RS08335 or HMPREF0569_RS10745 or HMPREF0569_RS07370

88. 3-hydroxyacyl-CoA dehydrogenase (3-oxododecanoyl-CoA) (HACD5), EC 1.1.1.35
   3-Oxododecanoyl-CoA + proton + Nicotinamide adenine dinucleotide - reduced <-> (S)-3-Hydroxydodecanoyl-CoA + Nicotinamide adenine dinucleotide  (cytoplasm)
   Genes: unknown gene and (HMPREF0569_RS08335 or HMPREF0569_RS01495)

89. 3-hydroxyacyl-CoA dehydratase (3-hydroxydodecanoyl-CoA) (ECOAH5), EC 4.2.1.17
   (S)-3-Hydroxydodecanoyl-CoA <-> trans-Dodec-2-enoyl-CoA + Water  (cytoplasm)
   Genes: HMPREF0569_RS11075 or HMPREF0569_RS01530 or HMPREF0569_RS07370 or HMPREF0569_RS10745 or HMPREF0569_RS08335

90. 3-hydroxyacyl-CoA dehydrogenase (3-oxotetradecanoyl-CoA) (HACD6), EC 1.1.1.35
   3-Oxotetradecanoyl-CoA + proton + Nicotinamide adenine dinucleotide - reduced <-> (S)-3-Hydroxytetradecanoyl-CoA + Nicotinamide adenine dinucleotide  (cytoplasm)
   Genes: (HMPREF0569_RS01495 or HMPREF0569_RS08335) and unknown gene

91. 3-hydroxyacyl-CoA dehydratase (3-hydroxytetradecanoyl-CoA) (ECOAH6), EC 4.2.1.17
   (S)-3-Hydroxytetradecanoyl-CoA <-> Water + trans-Tetradec-2-enoyl-CoA  (cytoplasm)
   Genes: HMPREF0569_RS01530 or HMPREF0569_RS11075 or HMPREF0569_RS08335 or HMPREF0569_RS10745 or HMPREF0569_RS07370

92. 3-hydroxyacyl-CoA dehydrogenase (3-oxohexadecanoyl-CoA) (HACD7), EC 1.1.1.35
   3-oxopalmitoyl-CoA(4-) + proton + Nicotinamide adenine dinucleotide - reduced <-> (S)-3-Hydroxyhexadecanoyl-CoA + Nicotinamide adenine dinucleotide  (cytoplasm)
   Genes: (HMPREF0569_RS08335 or HMPREF0569_RS01495) and unknown gene

93. 3-hydroxyacyl-CoA dehydratase (3-hydroxyhexadecanoyl-CoA) (ECOAH7), EC 4.2.1.17
   (S)-3-Hydroxyhexadecanoyl-CoA <-> Water + trans-Hexadec-2-enoyl-CoA  (cytoplasm)
   Genes: HMPREF0569_RS01530 or HMPREF0569_RS11075 or HMPREF0569_RS10745 or HMPREF0569_RS07370 or HMPREF0569_RS08335

94. 3-hydroxyadipyl-CoA dehydrogenase (NADH) (HADPCOADH3), EC 1.1.1.35
   (3S)-3-Hydroxyadipyl-CoA + Nicotinamide adenine dinucleotide -> proton + Nicotinamide adenine dinucleotide - reduced + 3-Oxoadipyl-CoA  (cytoplasm)
   Genes: (HMPREF0569_RS08335 or HMPREF0569_RS01495) and unknown gene

95. beta-ketoacyl-ACP synthase (KAS14), EC 2.3.1.41
   Acetyl-ACP + proton + Malonyl-[acyl-carrier protein] -> acyl carrier protein + Acetoacetyl-ACP + Carbon dioxide  (cytoplasm)
   Genes: HMPREF0569_RS11175 and HMPREF0569_RS12215

96. 3-oxoacyl-[acyl-carrier-protein] reductase (n-C4:0) (3OAR40), EC 1.1.1.100
   Acetoacetyl-ACP + proton + Nicotinamide adenine dinucleotide phosphate - reduced <-> (3R)-3-Hydroxyacyl-[acyl-carrier protein] + Nicotinamide adenine dinucleotide phosphate  (cytoplasm)
   Genes: HMPREF0569_RS03950 or HMPREF0569_RS03285

97. 3-hydroxyacyl-[acyl-carrier-protein] dehydratase (n-C4:0) (3HAD40), EC 4.2.1.59
   (3R)-3-Hydroxyacyl-[acyl-carrier protein] -> But-2-enoyl-[acyl-carrier protein] + Water  (cytoplasm)

98. enoyl-[acyl-carrier-protein] reductase (NADPH) (n-C4:0) (EAR40y), EC 1.3.1.10
   But-2-enoyl-[acyl-carrier protein] + proton + Nicotinamide adenine dinucleotide phosphate - reduced -> Butyryl-ACP (n-C4:0ACP) + Nicotinamide adenine dinucleotide phosphate  (cytoplasm)
   Genes: HMPREF0569_RS03955

99. 3-oxoacyl-[acyl-carrier-protein] synthase (n-C6:0) (3OAS60), EC 2.3.1.41
   Butyryl-ACP (n-C4:0ACP) + proton + Malonyl-[acyl-carrier protein] -> 3-Oxohexanoyl-[acyl-carrier protein] + acyl carrier protein + Carbon dioxide  (cytoplasm)
   Genes: HMPREF0569_RS11175 and HMPREF0569_RS12215

100. 3-oxoacyl-[acyl-carrier-protein] reductase (n-C6:0) (3OAR60), EC 1.1.1.100
   3-Oxohexanoyl-[acyl-carrier protein] + proton + Nicotinamide adenine dinucleotide phosphate - reduced <-> (R)-3-Hydroxyhexanoyl-[acyl-carrier protein] + Nicotinamide adenine dinucleotide phosphate  (cytoplasm)
   Genes: HMPREF0569_RS03285 or HMPREF0569_RS03950

101. 3-hydroxyacyl-[acyl-carrier-protein] dehydratase (n-C6:0) (3HAD60), EC 4.2.1.59
   (R)-3-Hydroxyhexanoyl-[acyl-carrier protein] -> Water + trans-Hex-2-enoyl-[acyl-carrier protein]  (cytoplasm)

102. enoyl-[acyl-carrier-protein] reductase (NADPH) (n-C6:0) (EAR60y), EC 1.3.1.10
   proton + Nicotinamide adenine dinucleotide phosphate - reduced + trans-Hex-2-enoyl-[acyl-carrier protein] -> Hexanoyl-ACP (n-C6:0ACP) + Nicotinamide adenine dinucleotide phosphate  (cytoplasm)
   Genes: HMPREF0569_RS03955

103. 3-oxoacyl-[acyl-carrier-protein] synthase (n-C8:0) (3OAS80), EC 2.3.1.41
   proton + Hexanoyl-ACP (n-C6:0ACP) + Malonyl-[acyl-carrier protein] -> 3-Oxooctanoyl-[acyl-carrier protein] + acyl carrier protein + Carbon dioxide  (cytoplasm)
   Genes: HMPREF0569_RS11175 and HMPREF0569_RS12215

104. 3-oxoacyl-[acyl-carrier-protein] reductase (n-C8:0) (3OAR80), EC 1.1.1.100
   3-Oxooctanoyl-[acyl-carrier protein] + proton + Nicotinamide adenine dinucleotide phosphate - reduced <-> (R)-3-Hydroxyoctanoyl-[acyl-carrier protein] + Nicotinamide adenine dinucleotide phosphate  (cytoplasm)
   Genes: HMPREF0569_RS03950 or HMPREF0569_RS03285

105. 3-hydroxyacyl-[acyl-carrier-protein] dehydratase (n-C8:0) (3HAD80), EC 4.2.1.59
   (R)-3-Hydroxyoctanoyl-[acyl-carrier protein] -> Water + trans-Oct-2-enoyl-[acyl-carrier protein]  (cytoplasm)

106. enoyl-[acyl-carrier-protein] reductase (NADPH) (n-C8:0) (EAR80y), EC 1.3.1.10
   proton + Nicotinamide adenine dinucleotide phosphate - reduced + trans-Oct-2-enoyl-[acyl-carrier protein] -> Nicotinamide adenine dinucleotide phosphate + Octanoyl-ACP (n-C8:0ACP)  (cytoplasm)
   Genes: HMPREF0569_RS03955

107. 3-oxoacyl-[acyl-carrier-protein] synthase (n-C10:0) (3OAS100), EC 2.3.1.41
   proton + Malonyl-[acyl-carrier protein] + Octanoyl-ACP (n-C8:0ACP) -> 3-Oxodecanoyl-[acyl-carrier protein] + acyl carrier protein + Carbon dioxide  (cytoplasm)
   Genes: HMPREF0569_RS11175 and HMPREF0569_RS12215

108. 3-oxoacyl-[acyl-carrier-protein] reductase (n-C10:0) (3OAR100), EC 1.1.1.100
   3-Oxodecanoyl-[acyl-carrier protein] + proton + Nicotinamide adenine dinucleotide phosphate - reduced <-> (R)-3-Hydroxydecanoyl-[acyl-carrier protein] + Nicotinamide adenine dinucleotide phosphate  (cytoplasm)
   Genes: HMPREF0569_RS03285 or HMPREF0569_RS03950

109. 3-hydroxyacyl-[acyl-carrier-protein] dehydratase (n-C10:0) (3HAD100), EC 4.2.1.59
   (R)-3-Hydroxydecanoyl-[acyl-carrier protein] -> Water + trans-Dec-2-enoyl-[acyl-carrier protein]  (cytoplasm)

110. enoyl-[acyl-carrier-protein] reductase (NADPH) (n-C10:0) (EAR100y), EC 1.3.1.10
   proton + Nicotinamide adenine dinucleotide phosphate - reduced + trans-Dec-2-enoyl-[acyl-carrier protein] -> Decanoyl-ACP (n-C10:0ACP) + Nicotinamide adenine dinucleotide phosphate  (cytoplasm)
   Genes: HMPREF0569_RS03955

111. 3-oxoacyl-[acyl-carrier-protein] synthase (n-C12:0) (3OAS120), EC 2.3.1.41
   Decanoyl-ACP (n-C10:0ACP) + proton + Malonyl-[acyl-carrier protein] -> 3-Oxododecanoyl-[acyl-carrier protein] + acyl carrier protein + Carbon dioxide  (cytoplasm)
   Genes: HMPREF0569_RS11175 and HMPREF0569_RS12215

112. 3-oxoacyl-[acyl-carrier-protein] reductase (n-C12:0) (3OAR120), EC 1.1.1.100
   3-Oxododecanoyl-[acyl-carrier protein] + proton + Nicotinamide adenine dinucleotide phosphate - reduced <-> (R)-3-Hydroxydodecanoyl-[acyl-carrier protein] + Nicotinamide adenine dinucleotide phosphate  (cytoplasm)
   Genes: HMPREF0569_RS03950 or HMPREF0569_RS03285

113. 3-hydroxyacyl-[acyl-carrier-protein] dehydratase (n-C12:0) (3HAD120), EC 4.2.1.59
   (R)-3-Hydroxydodecanoyl-[acyl-carrier protein] -> Water + trans-Dodec-2-enoyl-[acyl-carrier protein]  (cytoplasm)

114. enoyl-[acyl-carrier-protein] reductase (NADPH) (n-C12:0) (EAR120y), EC 1.3.1.10
   proton + Nicotinamide adenine dinucleotide phosphate - reduced + trans-Dodec-2-enoyl-[acyl-carrier protein] -> Dodecanoyl-ACP (n-C12:0ACP) + Nicotinamide adenine dinucleotide phosphate  (cytoplasm)
   Genes: HMPREF0569_RS03955

115. 3-oxoacyl-[acyl-carrier-protein] synthase (n-C14:0) (3OAS140), EC 2.3.1.41
   Dodecanoyl-ACP (n-C12:0ACP) + proton + Malonyl-[acyl-carrier protein] -> 3-Oxotetradecanoyl-[acyl-carrier protein] + acyl carrier protein + Carbon dioxide  (cytoplasm)
   Genes: HMPREF0569_RS12215 and HMPREF0569_RS11175

116. 3-oxoacyl-[acyl-carrier-protein] reductase (n-C14:0) (3OAR140), EC 1.1.1.100
   3-Oxotetradecanoyl-[acyl-carrier protein] + proton + Nicotinamide adenine dinucleotide phosphate - reduced <-> (R)-3-Hydroxytetradecanoyl-[acyl-carrier protein] + Nicotinamide adenine dinucleotide phosphate  (cytoplasm)
   Genes: HMPREF0569_RS03950 or HMPREF0569_RS03285

117. 3-hydroxyacyl-[acyl-carrier-protein] dehydratase (n-C14:0) (3HAD140), EC 4.2.1.59
   (R)-3-Hydroxytetradecanoyl-[acyl-carrier protein] -> Water + trans-Tetradec-2-enoyl-[acyl-carrier protein]  (cytoplasm)

118. enoyl-[acyl-carrier-protein] reductase (NADPH) (n-C14:0) (EAR140y), EC 1.3.1.10
   proton + Nicotinamide adenine dinucleotide phosphate - reduced + trans-Tetradec-2-enoyl-[acyl-carrier protein] -> Myristoyl-ACP (n-C14:0ACP) + Nicotinamide adenine dinucleotide phosphate  (cytoplasm)
   Genes: HMPREF0569_RS03955

119. 3-oxoacyl-[acyl-carrier-protein] synthase (n-C16:0) (3OAS160), EC 2.3.1.41
   proton + Malonyl-[acyl-carrier protein] + Myristoyl-ACP (n-C14:0ACP) -> 3-Oxohexadecanoyl-[acyl-carrier protein] + acyl carrier protein + Carbon dioxide  (cytoplasm)
   Genes: HMPREF0569_RS11175 and HMPREF0569_RS12215

120. 3-oxoacyl-[acyl-carrier-protein] reductase (n-C16:0) (3OAR160), EC 1.1.1.100
   3-Oxohexadecanoyl-[acyl-carrier protein] + proton + Nicotinamide adenine dinucleotide phosphate - reduced <-> R-3-hydroxypalmitoyl-[acyl-carrier protein] + Nicotinamide adenine dinucleotide phosphate  (cytoplasm)
   Genes: HMPREF0569_RS03285 or HMPREF0569_RS03950

121. 3-hydroxyacyl-[acyl-carrier-protein] dehydratase (n-C16:0) (3HAD160), EC 4.2.1.59
   R-3-hydroxypalmitoyl-[acyl-carrier protein] -> Water + trans-Hexadec-2-enoyl-[acyl-carrier protein]  (cytoplasm)

122. enoyl-[acyl-carrier-protein] reductase (NADPH) (n-C16:0) (EAR160y), EC 1.3.1.10
   proton + Nicotinamide adenine dinucleotide phosphate - reduced + trans-Hexadec-2-enoyl-[acyl-carrier protein] -> Nicotinamide adenine dinucleotide phosphate + Palmitoyl-ACP (n-C16:0ACP)  (cytoplasm)
   Genes: HMPREF0569_RS03955

123. 3-oxoacyl-[acyl-carrier-protein] synthase (n-C18:0) (3OAS180), EC 2.3.1.41
   proton + Malonyl-[acyl-carrier protein] + Palmitoyl-ACP (n-C16:0ACP) -> 3-Oxooctadecanoyl-[acyl-carrier protein] + acyl carrier protein + Carbon dioxide  (cytoplasm)
   Genes: HMPREF0569_RS11175 and HMPREF0569_RS12215

124. 3-oxoacyl-[acyl-carrier-protein] reductase (n-C18:0) (3OAR180), EC 1.1.1.100
   3-Oxooctadecanoyl-[acyl-carrier protein] + proton + Nicotinamide adenine dinucleotide phosphate - reduced <-> (R)-3-Hydroxyoctadecanoyl-[acyl-carrier protein] + Nicotinamide adenine dinucleotide phosphate  (cytoplasm)
   Genes: HMPREF0569_RS03950 or HMPREF0569_RS03285

125. 3-hydroxyacyl-[acyl-carrier-protein] dehydratase (n-C18:0) (3HAD180), EC 4.2.1.59
   (R)-3-Hydroxyoctadecanoyl-[acyl-carrier protein] -> Water + trans-octadec-2-enoyl-[acyl-carrier protein]  (cytoplasm)

126. enoyl-[acyl-carrier-protein] reductase (NADPH) (n-C18:0) (EAR180y), EC 1.3.1.10
   proton + Nicotinamide adenine dinucleotide phosphate - reduced + trans-octadec-2-enoyl-[acyl-carrier protein] -> Nicotinamide adenine dinucleotide phosphate + Octadecanoyl-ACP (n-C18:0ACP)  (cytoplasm)
   Genes: HMPREF0569_RS03955